De Novo Triacylglycerol Biosynthesis TG(18:3(9Z,12Z,15Z)/20:1(11Z)/20:4(8Z,11Z,14Z,17Z)) (SMP0067132, PW068142)

Organism: Mus musculus
Category: Metabolic
Propagated by homology from PW026559

Summary:
A triglyceride (TG, triacylglycerol, TAG, or triacylglyceride) is an ester derived from glycerol and three fatty acids. Triglycerides are the main constituents of body fat in humans and other animals, as well as vegetable fat. They are also present in the blood to enable the bidirectional transference of adipose fat and blood glucose from the liver, and are a major component of human skin oils (Wikipedia). De novo biosynthesis of triglycerides is also known as the phosphatidic acid pathway, and it is mainly associated with the liver and adipose tissue. All membrane-localized enzymes are coloured dark green in the image. First, dihydroxyacetone phosphate (or glycerone phosphate) from glycolysis is used by the cytosolic enzyme glycerol-3-phosphate dehydrogenase [NAD(+)] to synthesize sn-glycerol 3-phosphate. Second, the mitochondrial outer membrane enzyme glycerol-3-phosphate acyltransferase esterifies an acyl-group to the sn-1 position of sn-glycerol 3-phosphate to form 1-acyl-sn-glycerol 3-phosphate (lysophosphatidic acid or LPA). The next three steps are localized to the endoplasmic reticulum membrane. The enzyme 1-acyl-sn-glycerol-3-phosphate acyltransferase converts LPA into phosphatidic acid (1,2-diacyl-sn-glycerol 3-phosphate) by esterifying an acyl-group to the sn-2 position of the glycerol backbone. Next, magnesium-dependent phosphatidate phosphatase catalyzes the conversion of phosphatidic acid into diacylglycerol. Last, the enzyme diacylglycerol O-acyltransferase synthesizes triacylglycerol from diacylglycerol and a fatty acyl-CoA.

Reactions:
1. NADH + Dihydroxyacetone phosphate + Hydrogen Ion => NAD + Glycerol 3-phosphate; catalyst: Glycerol-3-phosphate dehydrogenase [NAD(+)], cytoplasmic (Gpd1)
2. alpha-Linolenoyl-CoA + Glycerol 3-phosphate => Coenzyme A + LPA(18:3(9Z,12Z,15Z)/0:0); catalyst: Glycerol-3-phosphate acyltransferase 1, mitochondrial (Gpam)
3. Transport: LPA(18:3(9Z,12Z,15Z)/0:0) [Mitochondrial Outer Membrane] => LPA(18:3(9Z,12Z,15Z)/0:0) [Endoplasmic Reticulum Membrane]
4. Gondoyl-CoA + LPA(18:3(9Z,12Z,15Z)/0:0) => Coenzyme A + PA(18:3(9Z,12Z,15Z)/20:1(11Z)); catalyst: 1-acyl-sn-glycerol-3-phosphate acyltransferase beta (Agpat2)
5. PA(18:3(9Z,12Z,15Z)/20:1(11Z)) + Water => DG(18:3(9Z,12Z,15Z)/20:1(11Z)/0:0) + Phosphate; catalyst: Phosphatidate phosphatase LPIN1 (Lpin1)
6. DG(18:3(9Z,12Z,15Z)/20:1(11Z)/0:0) + Eicosatetraenoyl-CoA => Coenzyme A + TG(18:3(9Z,12Z,15Z)/20:1(11Z)/20:4(8Z,11Z,14Z,17Z)); catalyst: Diacylglycerol O-acyltransferase 1 (Dgat1)

Linked pathways:
Glycolysis via Dihydroxyacetone phosphate

Proteins:
Diacylglycerol O-acyltransferase 1 (Dgat1, Q9Z2A7); Glycerol-3-phosphate acyltransferase 1, mitochondrial (Gpam, Q61586); Phosphatidate phosphatase LPIN1 (Lpin1, Q91ZP3); 1-acyl-sn-glycerol-3-phosphate acyltransferase beta (Agpat2, Q8K3K7); Glycerol-3-phosphate dehydrogenase [NAD(+)], cytoplasmic (Gpd1, P13707)

Metabolites:
Coenzyme A; DG(18:3(9Z,12Z,15Z)/20:1(11Z)/0:0); Dihydroxyacetone phosphate; Eicosatetraenoyl-CoA; Glycerol 3-phosphate; Gondoyl-CoA; Hydrogen Ion; LPA(18:3(9Z,12Z,15Z)/0:0); NAD; NADH; PA(18:3(9Z,12Z,15Z)/20:1(11Z)); Phosphate; TG(18:3(9Z,12Z,15Z)/20:1(11Z)/20:4(8Z,11Z,14Z,17Z)); Water; alpha-Linolenoyl-CoA

References:
PMID 8944226